Folate metabolism in Corynebacterium ammoniagenes DSM 20306
Subsystem of AGORA 1.03 Corynebacterium ammoniagenes DSM 20306, a genome-scale metabolic model of Corynebacterium ammoniagenes DSM 20306. It holds 29 reactions and 22 genes.

- chorismate + L-glutamine => 4-amino-4-deoxychorismate + L-glutamate(1-) in the cytosol. 4-amino-4-deoxychorismate synthase (EC 2.6.1.85), encoded by 649754.3.peg.1510.
- 4-amino-4-deoxychorismate => 4-Aminobenzoate + H+ + pyruvate in the cytosol. 4-aminobenzoate synthase (EC 4.1.3.38), encoded by 649754.3.peg.1510.
- 2-Amino-4-hydroxy-6-hydroxymethyl-7,8-dihydropteridine + 4-Aminobenzoate => Dihydropteroate + H2O in the cytosol. dihydropteroate synthase, encoded by g.2775.peg.979.
- ATP + Dihydropteroate + L-glutamate(1-) => ADP + 7,8-Dihydrofolate + H+ + phosphate in the cytosol. dihydrofolate synthase (EC 6.3.2.12, 6.3.2.17), encoded by 649754.3.peg.1196.
- 7,8-Dihydrofolate + NADP+ <=> Folate + NADPH in the cytosol. dihydrofolate reductase, encoded by g.2775.peg.2184 or g.2775.peg.162.
- 7,8-Dihydrofolate + H+ + NADPH <=> NADP+ + 5,6,7,8-Tetrahydrofolate in the cytosol. Dihydrofolate Reductase (EC 1.5.1.3), encoded by 649754.3.peg.1115 or 649754.3.peg.764.
- ATP + 4 L-glutamate(1-) + 5,6,7,8-Tetrahydrofolate => pentaglutamyl folate (THF) + ADP + 3 H2O + H+ + phosphate in the cytosol. Folylpolyglutamate Synthetase, encoded by 649754.3.peg.1196.
- ATP + L-glutamate(1-) + 5,6,7,8-Tetrahydrofolate => ADP + H+ + phosphate + Tetrahydrofolyl-[Glu](2) in the cytosol. TetrahydrofolateL-glutamate gamma-ligase (ADP-forming) (EC 6.3.2.17), encoded by g.2775.peg.126 and g.2775.peg.126.
- ATP + Formate + 5,6,7,8-Tetrahydrofolate => 10-Formyltetrahydrofolate + ADP + phosphate in the cytosol. Formate-Tetrahydrofolate Ligase, encoded by g.2775.peg.1929.
- 10-Formyltetrahydrofolate + ATP + 4 L-glutamate(1-) => 10-formyltetrahydrofolate-[Glu](5) + ADP + 3 H2O + H+ + phosphate in the cytosol. Folylpolyglutamate Synthetase (10Fthf), encoded by g.2775.peg.126 and g.2775.peg.126.
- H2O + 5,10-Methenyltetrahydrofolate <=> 10-Formyltetrahydrofolate + H+ in the cytosol. Methenyltetrahydrofolate Cyclohydrolase (EC 1.5.1.15, 3.5.4.9), encoded by g.2775.peg.1929 or (g.2775.peg.1236 and g.2775.peg.1236).
- 5-Formiminotetrahydrofolate + L-glutamate(1-) <=> N-Formimidoyl-L-glutamate + H+ + 5,6,7,8-Tetrahydrofolate in the cytosol. Glutamate formiminotransferase (EC 2.1.2.5) @ Glutamate formyltransferase, encoded by g.2775.peg.1087.
- Glycine + NAD+ + 5,6,7,8-Tetrahydrofolate => CO2 + 5,10-Methylenetetrahydrofolate + NADH + Ammonium in the cytosol. Glycine Cleavage System (EC 1.4.4.2, 1.8.1.4, 2.1.2.10), encoded by g.2775.peg.2381.
- 5-Methyltetrahydrofolate + NADP+ <=> 2 H+ + 5,10-Methylenetetrahydrofolate + NADPH in the cytosol. methylenetetrahydrofolate reductase NADPH2, encoded by g.2775.peg.2147.
- 5,10-Methylenetetrahydrofolate + NADP+ <=> 5,10-Methenyltetrahydrofolate + NADPH in the cytosol. Methylenetetrahydrofolate Dehydrogenase (NADP) (EC 1.5.1.5), encoded by g.2775.peg.1236 and g.2775.peg.1236.
- 5-formyltetrahydrofolate(2-) + H+ <=> H2O + 5,10-Methenyltetrahydrofolate in the cytosol. aminomethyltransferase, encoded by g.2775.peg.2381.
- 5-Methyltetrahydrofolate + NAD+ <=> 2 H+ + 5,10-Methylenetetrahydrofolate + NADH in the cytosol. 5-Methyltetrahydrofolate:NAD+ Oxidoreductase / Ec:1.5.1.20, encoded by g.2775.peg.2147.
- 4-Aminobenzoate + 6-hydroxymethyl-dihydropterin pyrophosphate => Dihydropteroate + Diphosphate in the cytosol. dihydropteroate synthase (EC 2.5.1.15), encoded by 649754.3.peg.1394.
- 2-Amino-4-hydroxy-6-hydroxymethyl-7,8-dihydropteridine diphosphate + 4-Aminobenzoate => Dihydropteroate + Diphosphate in the cytosol. dihydropteroate synthase (EC 2.5.1.15), encoded by g.2775.peg.979.
- 7,8-dihydroneopterin 3-triphosphate(4-) + 3 H2O => Dihydroneopterin + 2 H+ + 3 phosphate in the cytosol. alkaline phosphatase (Dihydroneopterin) (EC 3.1.3.1), encoded by g.2775.peg.2407 or g.2775.peg.2304.
- Dihydroneopterin => 2-Amino-4-hydroxy-6-hydroxymethyl-7,8-dihydropteridine + glycolaldehyde in the cytosol. dihydroneopterin aldolase, encoded by g.2775.peg.140.
- 2-Amino-4-hydroxy-6-hydroxymethyl-7,8-dihydropteridine + ATP => 2-Amino-4-hydroxy-6-hydroxymethyl-7,8-dihydropteridine diphosphate + AMP + H+ in the cytosol. 2-amino-4-hydroxy-6-hydroxymethyldihydropteridine diphosphokinase, encoded by g.2775.peg.267.
- Dihydroneopterin => 6-hydroxymethyl dihydropterin + glycolaldehyde in the cytosol. dihydroneopterin aldolase, encoded by 649754.3.peg.1393.
- 6-hydroxymethyl dihydropterin + ATP => 6-hydroxymethyl-dihydropterin pyrophosphate + AMP + H+ in the cytosol. 6-hydroxymethyl-dihydropterin pyrophosphokinase (EC 2.7.6.3), encoded by 649754.3.peg.1392.
- 5-formyltetrahydrofolate(2-) + ATP => ADP + 5,10-Methenyltetrahydrofolate + phosphate in the cytosol. 5-Formethyltetrahydrofolate Cyclo-Ligase (EC 6.3.3.2), encoded by g.2775.peg.2469.
- GTP + H2O => Formamidopyrimidine nucleoside triphosphate in the cytosol. GTP 7, 8-8, 9-Dihydrolase (EC 3.5.4.16), encoded by g.2775.peg.805.
- Formamidopyrimidine nucleoside triphosphate + H2O => 2,5-Diaminopyrimidine nucleoside triphosphate + Formate + H+ in the cytosol. Formamidopyrimidine Nucleoside Triphosphate 7, 8-8, 9-Dihydrolase (EC 3.5.4.16), encoded by g.2775.peg.805.
- 2,5-Diaminopyrimidine nucleoside triphosphate => 2,5-Diamino-6-(5-triphosphoryl-3,4-trihydroxy-2-oxopentyl)- amino-4-oxopyrimidine in the cytosol. GTP 7, 8-8, 9-Dihydrolase (EC 3.5.4.16), encoded by g.2775.peg.805.
- 7,8-dihydroneopterin 3-triphosphate(4-) + H2O => 2,5-Diamino-6-(5-triphosphoryl-3,4-trihydroxy-2-oxopentyl)- amino-4-oxopyrimidine in the cytosol. 2-Amino-4-Hydroxy-6- (Erythro-1, 2, 3-Trihydroxypropyl) Dihydropteridine Triphosphate 7, 8-8, 9-Dihydrolase (EC 3.5.4.16), encoded by g.2775.peg.805.

Genes: 649754.3.peg.1510, g.2775.peg.2407, g.2775.peg.2304, g.2775.peg.2184, g.2775.peg.162, 649754.3.peg.1115, 649754.3.peg.764, 649754.3.peg.1196, g.2775.peg.140, 649754.3.peg.1393, g.2775.peg.979, 649754.3.peg.1394, g.2775.peg.2381, g.2775.peg.126, g.2775.peg.2469, g.2775.peg.1929, g.2775.peg.1087, g.2775.peg.267, 649754.3.peg.1392, g.2775.peg.2147, g.2775.peg.1236, g.2775.peg.805